One subsystem of ecModel (SysBioChalmers/EnzymeConstrained_humanModels), a genome-scale metabolic model of Homo sapiens: 326 reactions and 21 genes (part 5 of 6).

reaction | equation | compartment | EC | gene rule | PMID
(No12) | 6.3131e-06 prot_P25774 [extracellular] + pmet_HMR_5284 [lysosome] => 266 ADP [lysosome] + 23 alanine [lysosome] + 17 arginine [lysosome] + 5 asparagine [lysosome] + 16 aspartate [lysosome] + 30 glutamate [lysosome] + 19 glutamine [lysosome] + 11 glycine [lysosome] + 273 H+ [lysosome] + 6 histidine [lysosome] + 41 leucine [lysosome] + 22 lysine [lysosome] + 4 methionine [lysosome] + 8 phenylalanine [lysosome] + 266 Pi [lysosome] + 10 proline [lysosome] + 16 serine [lysosome] + 12 threonine [lysosome] + 5 tryptophan [lysosome] + 7 tyrosine [lysosome] + 15 valine [lysosome] | several | - | CTSS | -
(No13) | 7.6313e-07 prot_P07858 [extracellular] + pmet_HMR_5284 [lysosome] => 266 ADP [lysosome] + 23 alanine [lysosome] + 17 arginine [lysosome] + 5 asparagine [lysosome] + 16 aspartate [lysosome] + 30 glutamate [lysosome] + 19 glutamine [lysosome] + 11 glycine [lysosome] + 273 H+ [lysosome] + 6 histidine [lysosome] + 41 leucine [lysosome] + 22 lysine [lysosome] + 4 methionine [lysosome] + 8 phenylalanine [lysosome] + 266 Pi [lysosome] + 10 proline [lysosome] + 16 serine [lysosome] + 12 threonine [lysosome] + 5 tryptophan [lysosome] + 7 tyrosine [lysosome] + 15 valine [lysosome] | several | - | CTSB | -
(No14) | 6.6677e-06 prot_O14773 [extracellular] + pmet_HMR_5284 [lysosome] => 266 ADP [lysosome] + 23 alanine [lysosome] + 17 arginine [lysosome] + 5 asparagine [lysosome] + 16 aspartate [lysosome] + 30 glutamate [lysosome] + 19 glutamine [lysosome] + 11 glycine [lysosome] + 273 H+ [lysosome] + 6 histidine [lysosome] + 41 leucine [lysosome] + 22 lysine [lysosome] + 4 methionine [lysosome] + 8 phenylalanine [lysosome] + 266 Pi [lysosome] + 10 proline [lysosome] + 16 serine [lysosome] + 12 threonine [lysosome] + 5 tryptophan [lysosome] + 7 tyrosine [lysosome] + 15 valine [lysosome] | several | - | TPP1 | -
(No15) | 7.6313e-07 prot_P56202 [extracellular] + pmet_HMR_5284 [lysosome] => 266 ADP [lysosome] + 23 alanine [lysosome] + 17 arginine [lysosome] + 5 asparagine [lysosome] + 16 aspartate [lysosome] + 30 glutamate [lysosome] + 19 glutamine [lysosome] + 11 glycine [lysosome] + 273 H+ [lysosome] + 6 histidine [lysosome] + 41 leucine [lysosome] + 22 lysine [lysosome] + 4 methionine [lysosome] + 8 phenylalanine [lysosome] + 266 Pi [lysosome] + 10 proline [lysosome] + 16 serine [lysosome] + 12 threonine [lysosome] + 5 tryptophan [lysosome] + 7 tyrosine [lysosome] + 15 valine [lysosome] | several | - | CTSW | -
(No16) | 9.5785e-05 prot_Q9UBX1 [extracellular] + pmet_HMR_5284 [lysosome] => 266 ADP [lysosome] + 23 alanine [lysosome] + 17 arginine [lysosome] + 5 asparagine [lysosome] + 16 aspartate [lysosome] + 30 glutamate [lysosome] + 19 glutamine [lysosome] + 11 glycine [lysosome] + 273 H+ [lysosome] + 6 histidine [lysosome] + 41 leucine [lysosome] + 22 lysine [lysosome] + 4 methionine [lysosome] + 8 phenylalanine [lysosome] + 266 Pi [lysosome] + 10 proline [lysosome] + 16 serine [lysosome] + 12 threonine [lysosome] + 5 tryptophan [lysosome] + 7 tyrosine [lysosome] + 15 valine [lysosome] | several | - | CTSF | -
(No17) | 7.716e-07 prot_P14091 [extracellular] + pmet_HMR_5284 [lysosome] => 266 ADP [lysosome] + 23 alanine [lysosome] + 17 arginine [lysosome] + 5 asparagine [lysosome] + 16 aspartate [lysosome] + 30 glutamate [lysosome] + 19 glutamine [lysosome] + 11 glycine [lysosome] + 273 H+ [lysosome] + 6 histidine [lysosome] + 41 leucine [lysosome] + 22 lysine [lysosome] + 4 methionine [lysosome] + 8 phenylalanine [lysosome] + 266 Pi [lysosome] + 10 proline [lysosome] + 16 serine [lysosome] + 12 threonine [lysosome] + 5 tryptophan [lysosome] + 7 tyrosine [lysosome] + 15 valine [lysosome] | several | - | CTSE | -
(No18) | 7.6313e-07 prot_P43234 [extracellular] + pmet_HMR_5284 [lysosome] => 266 ADP [lysosome] + 23 alanine [lysosome] + 17 arginine [lysosome] + 5 asparagine [lysosome] + 16 aspartate [lysosome] + 30 glutamate [lysosome] + 19 glutamine [lysosome] + 11 glycine [lysosome] + 273 H+ [lysosome] + 6 histidine [lysosome] + 41 leucine [lysosome] + 22 lysine [lysosome] + 4 methionine [lysosome] + 8 phenylalanine [lysosome] + 266 Pi [lysosome] + 10 proline [lysosome] + 16 serine [lysosome] + 12 threonine [lysosome] + 5 tryptophan [lysosome] + 7 tyrosine [lysosome] + 15 valine [lysosome] | several | - | CTSO | -
(arm) | 284 ATP + 568 H2O + STAR => pmet_HMR_5285 | lysosome | - | CTSA or CTSG or LGMN or CTSZ or CTSH or CTSC or CTSD or NAPSA or CTSL or CTSV or CTSK or CTSS or CTSB or TPP1 or CTSW or CTSF or CTSE or CTSO | -
(No1) | 1.5632e-07 prot_P10619 [extracellular] + pmet_HMR_5285 [lysosome] => 284 ADP [lysosome] + 21 alanine [lysosome] + 20 arginine [lysosome] + 11 asparagine [lysosome] + 10 aspartate [lysosome] + 5 cysteine [lysosome] + 22 glutamate [lysosome] + 17 glutamine [lysosome] + 21 glycine [lysosome] + 277 H+ [lysosome] + 6 histidine [lysosome] + 10 isoleucine [lysosome] + 31 leucine [lysosome] + 19 lysine [lysosome] + 12 methionine [lysosome] + 6 phenylalanine [lysosome] + 284 Pi [lysosome] + 12 proline [lysosome] + 20 serine [lysosome] + 12 threonine [lysosome] + 5 tryptophan [lysosome] + 4 tyrosine [lysosome] + 21 valine [lysosome] | several | - | CTSA | -
(No2) | 2.7778e-06 prot_P08311 [extracellular] + pmet_HMR_5285 [lysosome] => 284 ADP [lysosome] + 21 alanine [lysosome] + 20 arginine [lysosome] + 11 asparagine [lysosome] + 10 aspartate [lysosome] + 5 cysteine [lysosome] + 22 glutamate [lysosome] + 17 glutamine [lysosome] + 21 glycine [lysosome] + 277 H+ [lysosome] + 6 histidine [lysosome] + 10 isoleucine [lysosome] + 31 leucine [lysosome] + 19 lysine [lysosome] + 12 methionine [lysosome] + 6 phenylalanine [lysosome] + 284 Pi [lysosome] + 12 proline [lysosome] + 20 serine [lysosome] + 12 threonine [lysosome] + 5 tryptophan [lysosome] + 4 tyrosine [lysosome] + 21 valine [lysosome] | several | - | CTSG | -
(No3) | 6.0386e-06 prot_Q99538 [extracellular] + pmet_HMR_5285 [lysosome] => 284 ADP [lysosome] + 21 alanine [lysosome] + 20 arginine [lysosome] + 11 asparagine [lysosome] + 10 aspartate [lysosome] + 5 cysteine [lysosome] + 22 glutamate [lysosome] + 17 glutamine [lysosome] + 21 glycine [lysosome] + 277 H+ [lysosome] + 6 histidine [lysosome] + 10 isoleucine [lysosome] + 31 leucine [lysosome] + 19 lysine [lysosome] + 12 methionine [lysosome] + 6 phenylalanine [lysosome] + 284 Pi [lysosome] + 12 proline [lysosome] + 20 serine [lysosome] + 12 threonine [lysosome] + 5 tryptophan [lysosome] + 4 tyrosine [lysosome] + 21 valine [lysosome] | several | - | LGMN | -
(No4) | 4.5687e-05 prot_Q9UBR2 [extracellular] + pmet_HMR_5285 [lysosome] => 284 ADP [lysosome] + 21 alanine [lysosome] + 20 arginine [lysosome] + 11 asparagine [lysosome] + 10 aspartate [lysosome] + 5 cysteine [lysosome] + 22 glutamate [lysosome] + 17 glutamine [lysosome] + 21 glycine [lysosome] + 277 H+ [lysosome] + 6 histidine [lysosome] + 10 isoleucine [lysosome] + 31 leucine [lysosome] + 19 lysine [lysosome] + 12 methionine [lysosome] + 6 phenylalanine [lysosome] + 284 Pi [lysosome] + 12 proline [lysosome] + 20 serine [lysosome] + 12 threonine [lysosome] + 5 tryptophan [lysosome] + 4 tyrosine [lysosome] + 21 valine [lysosome] | several | - | CTSZ | -
(No5) | 0.00010979 prot_P09668 [extracellular] + pmet_HMR_5285 [lysosome] => 284 ADP [lysosome] + 21 alanine [lysosome] + 20 arginine [lysosome] + 11 asparagine [lysosome] + 10 aspartate [lysosome] + 5 cysteine [lysosome] + 22 glutamate [lysosome] + 17 glutamine [lysosome] + 21 glycine [lysosome] + 277 H+ [lysosome] + 6 histidine [lysosome] + 10 isoleucine [lysosome] + 31 leucine [lysosome] + 19 lysine [lysosome] + 12 methionine [lysosome] + 6 phenylalanine [lysosome] + 284 Pi [lysosome] + 12 proline [lysosome] + 20 serine [lysosome] + 12 threonine [lysosome] + 5 tryptophan [lysosome] + 4 tyrosine [lysosome] + 21 valine [lysosome] | several | - | CTSH | -
(No6) | 9.4805e-07 prot_P53634 [extracellular] + pmet_HMR_5285 [lysosome] => 284 ADP [lysosome] + 21 alanine [lysosome] + 20 arginine [lysosome] + 11 asparagine [lysosome] + 10 aspartate [lysosome] + 5 cysteine [lysosome] + 22 glutamate [lysosome] + 17 glutamine [lysosome] + 21 glycine [lysosome] + 277 H+ [lysosome] + 6 histidine [lysosome] + 10 isoleucine [lysosome] + 31 leucine [lysosome] + 19 lysine [lysosome] + 12 methionine [lysosome] + 6 phenylalanine [lysosome] + 284 Pi [lysosome] + 12 proline [lysosome] + 20 serine [lysosome] + 12 threonine [lysosome] + 5 tryptophan [lysosome] + 4 tyrosine [lysosome] + 21 valine [lysosome] | several | - | CTSC | -
(No7) | 8.8464e-06 prot_P07339 [extracellular] + pmet_HMR_5285 [lysosome] => 284 ADP [lysosome] + 21 alanine [lysosome] + 20 arginine [lysosome] + 11 asparagine [lysosome] + 10 aspartate [lysosome] + 5 cysteine [lysosome] + 22 glutamate [lysosome] + 17 glutamine [lysosome] + 21 glycine [lysosome] + 277 H+ [lysosome] + 6 histidine [lysosome] + 10 isoleucine [lysosome] + 31 leucine [lysosome] + 19 lysine [lysosome] + 12 methionine [lysosome] + 6 phenylalanine [lysosome] + 284 Pi [lysosome] + 12 proline [lysosome] + 20 serine [lysosome] + 12 threonine [lysosome] + 5 tryptophan [lysosome] + 4 tyrosine [lysosome] + 21 valine [lysosome] | several | - | CTSD | -
(No8) | 7.716e-07 prot_O96009 [extracellular] + pmet_HMR_5285 [lysosome] => 284 ADP [lysosome] + 21 alanine [lysosome] + 20 arginine [lysosome] + 11 asparagine [lysosome] + 10 aspartate [lysosome] + 5 cysteine [lysosome] + 22 glutamate [lysosome] + 17 glutamine [lysosome] + 21 glycine [lysosome] + 277 H+ [lysosome] + 6 histidine [lysosome] + 10 isoleucine [lysosome] + 31 leucine [lysosome] + 19 lysine [lysosome] + 12 methionine [lysosome] + 6 phenylalanine [lysosome] + 284 Pi [lysosome] + 12 proline [lysosome] + 20 serine [lysosome] + 12 threonine [lysosome] + 5 tryptophan [lysosome] + 4 tyrosine [lysosome] + 21 valine [lysosome] | several | - | NAPSA | -
(No9) | 5.5556e-06 prot_P07711 [extracellular] + pmet_HMR_5285 [lysosome] => 284 ADP [lysosome] + 21 alanine [lysosome] + 20 arginine [lysosome] + 11 asparagine [lysosome] + 10 aspartate [lysosome] + 5 cysteine [lysosome] + 22 glutamate [lysosome] + 17 glutamine [lysosome] + 21 glycine [lysosome] + 277 H+ [lysosome] + 6 histidine [lysosome] + 10 isoleucine [lysosome] + 31 leucine [lysosome] + 19 lysine [lysosome] + 12 methionine [lysosome] + 6 phenylalanine [lysosome] + 284 Pi [lysosome] + 12 proline [lysosome] + 20 serine [lysosome] + 12 threonine [lysosome] + 5 tryptophan [lysosome] + 4 tyrosine [lysosome] + 21 valine [lysosome] | several | - | CTSL | -
(No10) | 1.7806e-06 prot_O60911 [extracellular] + pmet_HMR_5285 [lysosome] => 284 ADP [lysosome] + 21 alanine [lysosome] + 20 arginine [lysosome] + 11 asparagine [lysosome] + 10 aspartate [lysosome] + 5 cysteine [lysosome] + 22 glutamate [lysosome] + 17 glutamine [lysosome] + 21 glycine [lysosome] + 277 H+ [lysosome] + 6 histidine [lysosome] + 10 isoleucine [lysosome] + 31 leucine [lysosome] + 19 lysine [lysosome] + 12 methionine [lysosome] + 6 phenylalanine [lysosome] + 284 Pi [lysosome] + 12 proline [lysosome] + 20 serine [lysosome] + 12 threonine [lysosome] + 5 tryptophan [lysosome] + 4 tyrosine [lysosome] + 21 valine [lysosome] | several | - | CTSV | -
(No11) | 3.0525e-06 prot_P43235 [extracellular] + pmet_HMR_5285 [lysosome] => 284 ADP [lysosome] + 21 alanine [lysosome] + 20 arginine [lysosome] + 11 asparagine [lysosome] + 10 aspartate [lysosome] + 5 cysteine [lysosome] + 22 glutamate [lysosome] + 17 glutamine [lysosome] + 21 glycine [lysosome] + 277 H+ [lysosome] + 6 histidine [lysosome] + 10 isoleucine [lysosome] + 31 leucine [lysosome] + 19 lysine [lysosome] + 12 methionine [lysosome] + 6 phenylalanine [lysosome] + 284 Pi [lysosome] + 12 proline [lysosome] + 20 serine [lysosome] + 12 threonine [lysosome] + 5 tryptophan [lysosome] + 4 tyrosine [lysosome] + 21 valine [lysosome] | several | - | CTSK | -
(No12) | 6.3131e-06 prot_P25774 [extracellular] + pmet_HMR_5285 [lysosome] => 284 ADP [lysosome] + 21 alanine [lysosome] + 20 arginine [lysosome] + 11 asparagine [lysosome] + 10 aspartate [lysosome] + 5 cysteine [lysosome] + 22 glutamate [lysosome] + 17 glutamine [lysosome] + 21 glycine [lysosome] + 277 H+ [lysosome] + 6 histidine [lysosome] + 10 isoleucine [lysosome] + 31 leucine [lysosome] + 19 lysine [lysosome] + 12 methionine [lysosome] + 6 phenylalanine [lysosome] + 284 Pi [lysosome] + 12 proline [lysosome] + 20 serine [lysosome] + 12 threonine [lysosome] + 5 tryptophan [lysosome] + 4 tyrosine [lysosome] + 21 valine [lysosome] | several | - | CTSS | -
(No13) | 7.6313e-07 prot_P07858 [extracellular] + pmet_HMR_5285 [lysosome] => 284 ADP [lysosome] + 21 alanine [lysosome] + 20 arginine [lysosome] + 11 asparagine [lysosome] + 10 aspartate [lysosome] + 5 cysteine [lysosome] + 22 glutamate [lysosome] + 17 glutamine [lysosome] + 21 glycine [lysosome] + 277 H+ [lysosome] + 6 histidine [lysosome] + 10 isoleucine [lysosome] + 31 leucine [lysosome] + 19 lysine [lysosome] + 12 methionine [lysosome] + 6 phenylalanine [lysosome] + 284 Pi [lysosome] + 12 proline [lysosome] + 20 serine [lysosome] + 12 threonine [lysosome] + 5 tryptophan [lysosome] + 4 tyrosine [lysosome] + 21 valine [lysosome] | several | - | CTSB | -
(No14) | 6.6677e-06 prot_O14773 [extracellular] + pmet_HMR_5285 [lysosome] => 284 ADP [lysosome] + 21 alanine [lysosome] + 20 arginine [lysosome] + 11 asparagine [lysosome] + 10 aspartate [lysosome] + 5 cysteine [lysosome] + 22 glutamate [lysosome] + 17 glutamine [lysosome] + 21 glycine [lysosome] + 277 H+ [lysosome] + 6 histidine [lysosome] + 10 isoleucine [lysosome] + 31 leucine [lysosome] + 19 lysine [lysosome] + 12 methionine [lysosome] + 6 phenylalanine [lysosome] + 284 Pi [lysosome] + 12 proline [lysosome] + 20 serine [lysosome] + 12 threonine [lysosome] + 5 tryptophan [lysosome] + 4 tyrosine [lysosome] + 21 valine [lysosome] | several | - | TPP1 | -
(No15) | 7.6313e-07 prot_P56202 [extracellular] + pmet_HMR_5285 [lysosome] => 284 ADP [lysosome] + 21 alanine [lysosome] + 20 arginine [lysosome] + 11 asparagine [lysosome] + 10 aspartate [lysosome] + 5 cysteine [lysosome] + 22 glutamate [lysosome] + 17 glutamine [lysosome] + 21 glycine [lysosome] + 277 H+ [lysosome] + 6 histidine [lysosome] + 10 isoleucine [lysosome] + 31 leucine [lysosome] + 19 lysine [lysosome] + 12 methionine [lysosome] + 6 phenylalanine [lysosome] + 284 Pi [lysosome] + 12 proline [lysosome] + 20 serine [lysosome] + 12 threonine [lysosome] + 5 tryptophan [lysosome] + 4 tyrosine [lysosome] + 21 valine [lysosome] | several | - | CTSW | -
(No16) | 9.5785e-05 prot_Q9UBX1 [extracellular] + pmet_HMR_5285 [lysosome] => 284 ADP [lysosome] + 21 alanine [lysosome] + 20 arginine [lysosome] + 11 asparagine [lysosome] + 10 aspartate [lysosome] + 5 cysteine [lysosome] + 22 glutamate [lysosome] + 17 glutamine [lysosome] + 21 glycine [lysosome] + 277 H+ [lysosome] + 6 histidine [lysosome] + 10 isoleucine [lysosome] + 31 leucine [lysosome] + 19 lysine [lysosome] + 12 methionine [lysosome] + 6 phenylalanine [lysosome] + 284 Pi [lysosome] + 12 proline [lysosome] + 20 serine [lysosome] + 12 threonine [lysosome] + 5 tryptophan [lysosome] + 4 tyrosine [lysosome] + 21 valine [lysosome] | several | - | CTSF | -
(No17) | 7.716e-07 prot_P14091 [extracellular] + pmet_HMR_5285 [lysosome] => 284 ADP [lysosome] + 21 alanine [lysosome] + 20 arginine [lysosome] + 11 asparagine [lysosome] + 10 aspartate [lysosome] + 5 cysteine [lysosome] + 22 glutamate [lysosome] + 17 glutamine [lysosome] + 21 glycine [lysosome] + 277 H+ [lysosome] + 6 histidine [lysosome] + 10 isoleucine [lysosome] + 31 leucine [lysosome] + 19 lysine [lysosome] + 12 methionine [lysosome] + 6 phenylalanine [lysosome] + 284 Pi [lysosome] + 12 proline [lysosome] + 20 serine [lysosome] + 12 threonine [lysosome] + 5 tryptophan [lysosome] + 4 tyrosine [lysosome] + 21 valine [lysosome] | several | - | CTSE | -
(No18) | 7.6313e-07 prot_P43234 [extracellular] + pmet_HMR_5285 [lysosome] => 284 ADP [lysosome] + 21 alanine [lysosome] + 20 arginine [lysosome] + 11 asparagine [lysosome] + 10 aspartate [lysosome] + 5 cysteine [lysosome] + 22 glutamate [lysosome] + 17 glutamine [lysosome] + 21 glycine [lysosome] + 277 H+ [lysosome] + 6 histidine [lysosome] + 10 isoleucine [lysosome] + 31 leucine [lysosome] + 19 lysine [lysosome] + 12 methionine [lysosome] + 6 phenylalanine [lysosome] + 284 Pi [lysosome] + 12 proline [lysosome] + 20 serine [lysosome] + 12 threonine [lysosome] + 5 tryptophan [lysosome] + 4 tyrosine [lysosome] + 21 valine [lysosome] | several | - | CTSO | -
(arm) | 192 ATP + GM2A + 384 H2O => pmet_HMR_5286 | lysosome | - | CTSA or CTSG or LGMN or CTSZ or CTSH or CTSC or CTSD or NAPSA or CTSL or CTSV or CTSK or CTSS or CTSB or TPP1 or CTSW or CTSF or CTSE or CTSO | -
(No1) | 1.5632e-07 prot_P10619 [extracellular] + pmet_HMR_5286 [lysosome] => 192 ADP [lysosome] + 10 alanine [lysosome] + 4 arginine [lysosome] + 3 asparagine [lysosome] + 9 aspartate [lysosome] + 8 cysteine [lysosome] + 11 glutamate [lysosome] + 4 glutamine [lysosome] + 13 glycine [lysosome] + 197 H+ [lysosome] + 3 histidine [lysosome] + 12 isoleucine [lysosome] + 28 leucine [lysosome] + 11 lysine [lysosome] + 4 methionine [lysosome] + 5 phenylalanine [lysosome] + 192 Pi [lysosome] + 19 proline [lysosome] + 20 serine [lysosome] + 10 threonine [lysosome] + 3 tryptophan [lysosome] + 4 tyrosine [lysosome] + 12 valine [lysosome] | several | - | CTSA | -
(No2) | 2.7778e-06 prot_P08311 [extracellular] + pmet_HMR_5286 [lysosome] => 192 ADP [lysosome] + 10 alanine [lysosome] + 4 arginine [lysosome] + 3 asparagine [lysosome] + 9 aspartate [lysosome] + 8 cysteine [lysosome] + 11 glutamate [lysosome] + 4 glutamine [lysosome] + 13 glycine [lysosome] + 197 H+ [lysosome] + 3 histidine [lysosome] + 12 isoleucine [lysosome] + 28 leucine [lysosome] + 11 lysine [lysosome] + 4 methionine [lysosome] + 5 phenylalanine [lysosome] + 192 Pi [lysosome] + 19 proline [lysosome] + 20 serine [lysosome] + 10 threonine [lysosome] + 3 tryptophan [lysosome] + 4 tyrosine [lysosome] + 12 valine [lysosome] | several | - | CTSG | -
(No3) | 6.0386e-06 prot_Q99538 [extracellular] + pmet_HMR_5286 [lysosome] => 192 ADP [lysosome] + 10 alanine [lysosome] + 4 arginine [lysosome] + 3 asparagine [lysosome] + 9 aspartate [lysosome] + 8 cysteine [lysosome] + 11 glutamate [lysosome] + 4 glutamine [lysosome] + 13 glycine [lysosome] + 197 H+ [lysosome] + 3 histidine [lysosome] + 12 isoleucine [lysosome] + 28 leucine [lysosome] + 11 lysine [lysosome] + 4 methionine [lysosome] + 5 phenylalanine [lysosome] + 192 Pi [lysosome] + 19 proline [lysosome] + 20 serine [lysosome] + 10 threonine [lysosome] + 3 tryptophan [lysosome] + 4 tyrosine [lysosome] + 12 valine [lysosome] | several | - | LGMN | -
(No4) | 4.5687e-05 prot_Q9UBR2 [extracellular] + pmet_HMR_5286 [lysosome] => 192 ADP [lysosome] + 10 alanine [lysosome] + 4 arginine [lysosome] + 3 asparagine [lysosome] + 9 aspartate [lysosome] + 8 cysteine [lysosome] + 11 glutamate [lysosome] + 4 glutamine [lysosome] + 13 glycine [lysosome] + 197 H+ [lysosome] + 3 histidine [lysosome] + 12 isoleucine [lysosome] + 28 leucine [lysosome] + 11 lysine [lysosome] + 4 methionine [lysosome] + 5 phenylalanine [lysosome] + 192 Pi [lysosome] + 19 proline [lysosome] + 20 serine [lysosome] + 10 threonine [lysosome] + 3 tryptophan [lysosome] + 4 tyrosine [lysosome] + 12 valine [lysosome] | several | - | CTSZ | -
(No5) | 0.00010979 prot_P09668 [extracellular] + pmet_HMR_5286 [lysosome] => 192 ADP [lysosome] + 10 alanine [lysosome] + 4 arginine [lysosome] + 3 asparagine [lysosome] + 9 aspartate [lysosome] + 8 cysteine [lysosome] + 11 glutamate [lysosome] + 4 glutamine [lysosome] + 13 glycine [lysosome] + 197 H+ [lysosome] + 3 histidine [lysosome] + 12 isoleucine [lysosome] + 28 leucine [lysosome] + 11 lysine [lysosome] + 4 methionine [lysosome] + 5 phenylalanine [lysosome] + 192 Pi [lysosome] + 19 proline [lysosome] + 20 serine [lysosome] + 10 threonine [lysosome] + 3 tryptophan [lysosome] + 4 tyrosine [lysosome] + 12 valine [lysosome] | several | - | CTSH | -
(No6) | 9.4805e-07 prot_P53634 [extracellular] + pmet_HMR_5286 [lysosome] => 192 ADP [lysosome] + 10 alanine [lysosome] + 4 arginine [lysosome] + 3 asparagine [lysosome] + 9 aspartate [lysosome] + 8 cysteine [lysosome] + 11 glutamate [lysosome] + 4 glutamine [lysosome] + 13 glycine [lysosome] + 197 H+ [lysosome] + 3 histidine [lysosome] + 12 isoleucine [lysosome] + 28 leucine [lysosome] + 11 lysine [lysosome] + 4 methionine [lysosome] + 5 phenylalanine [lysosome] + 192 Pi [lysosome] + 19 proline [lysosome] + 20 serine [lysosome] + 10 threonine [lysosome] + 3 tryptophan [lysosome] + 4 tyrosine [lysosome] + 12 valine [lysosome] | several | - | CTSC | -
(No7) | 8.8464e-06 prot_P07339 [extracellular] + pmet_HMR_5286 [lysosome] => 192 ADP [lysosome] + 10 alanine [lysosome] + 4 arginine [lysosome] + 3 asparagine [lysosome] + 9 aspartate [lysosome] + 8 cysteine [lysosome] + 11 glutamate [lysosome] + 4 glutamine [lysosome] + 13 glycine [lysosome] + 197 H+ [lysosome] + 3 histidine [lysosome] + 12 isoleucine [lysosome] + 28 leucine [lysosome] + 11 lysine [lysosome] + 4 methionine [lysosome] + 5 phenylalanine [lysosome] + 192 Pi [lysosome] + 19 proline [lysosome] + 20 serine [lysosome] + 10 threonine [lysosome] + 3 tryptophan [lysosome] + 4 tyrosine [lysosome] + 12 valine [lysosome] | several | - | CTSD | -
(No8) | 7.716e-07 prot_O96009 [extracellular] + pmet_HMR_5286 [lysosome] => 192 ADP [lysosome] + 10 alanine [lysosome] + 4 arginine [lysosome] + 3 asparagine [lysosome] + 9 aspartate [lysosome] + 8 cysteine [lysosome] + 11 glutamate [lysosome] + 4 glutamine [lysosome] + 13 glycine [lysosome] + 197 H+ [lysosome] + 3 histidine [lysosome] + 12 isoleucine [lysosome] + 28 leucine [lysosome] + 11 lysine [lysosome] + 4 methionine [lysosome] + 5 phenylalanine [lysosome] + 192 Pi [lysosome] + 19 proline [lysosome] + 20 serine [lysosome] + 10 threonine [lysosome] + 3 tryptophan [lysosome] + 4 tyrosine [lysosome] + 12 valine [lysosome] | several | - | NAPSA | -
(No9) | 5.5556e-06 prot_P07711 [extracellular] + pmet_HMR_5286 [lysosome] => 192 ADP [lysosome] + 10 alanine [lysosome] + 4 arginine [lysosome] + 3 asparagine [lysosome] + 9 aspartate [lysosome] + 8 cysteine [lysosome] + 11 glutamate [lysosome] + 4 glutamine [lysosome] + 13 glycine [lysosome] + 197 H+ [lysosome] + 3 histidine [lysosome] + 12 isoleucine [lysosome] + 28 leucine [lysosome] + 11 lysine [lysosome] + 4 methionine [lysosome] + 5 phenylalanine [lysosome] + 192 Pi [lysosome] + 19 proline [lysosome] + 20 serine [lysosome] + 10 threonine [lysosome] + 3 tryptophan [lysosome] + 4 tyrosine [lysosome] + 12 valine [lysosome] | several | - | CTSL | -
(No10) | 1.7806e-06 prot_O60911 [extracellular] + pmet_HMR_5286 [lysosome] => 192 ADP [lysosome] + 10 alanine [lysosome] + 4 arginine [lysosome] + 3 asparagine [lysosome] + 9 aspartate [lysosome] + 8 cysteine [lysosome] + 11 glutamate [lysosome] + 4 glutamine [lysosome] + 13 glycine [lysosome] + 197 H+ [lysosome] + 3 histidine [lysosome] + 12 isoleucine [lysosome] + 28 leucine [lysosome] + 11 lysine [lysosome] + 4 methionine [lysosome] + 5 phenylalanine [lysosome] + 192 Pi [lysosome] + 19 proline [lysosome] + 20 serine [lysosome] + 10 threonine [lysosome] + 3 tryptophan [lysosome] + 4 tyrosine [lysosome] + 12 valine [lysosome] | several | - | CTSV | -
(No11) | 3.0525e-06 prot_P43235 [extracellular] + pmet_HMR_5286 [lysosome] => 192 ADP [lysosome] + 10 alanine [lysosome] + 4 arginine [lysosome] + 3 asparagine [lysosome] + 9 aspartate [lysosome] + 8 cysteine [lysosome] + 11 glutamate [lysosome] + 4 glutamine [lysosome] + 13 glycine [lysosome] + 197 H+ [lysosome] + 3 histidine [lysosome] + 12 isoleucine [lysosome] + 28 leucine [lysosome] + 11 lysine [lysosome] + 4 methionine [lysosome] + 5 phenylalanine [lysosome] + 192 Pi [lysosome] + 19 proline [lysosome] + 20 serine [lysosome] + 10 threonine [lysosome] + 3 tryptophan [lysosome] + 4 tyrosine [lysosome] + 12 valine [lysosome] | several | - | CTSK | -
(No12) | 6.3131e-06 prot_P25774 [extracellular] + pmet_HMR_5286 [lysosome] => 192 ADP [lysosome] + 10 alanine [lysosome] + 4 arginine [lysosome] + 3 asparagine [lysosome] + 9 aspartate [lysosome] + 8 cysteine [lysosome] + 11 glutamate [lysosome] + 4 glutamine [lysosome] + 13 glycine [lysosome] + 197 H+ [lysosome] + 3 histidine [lysosome] + 12 isoleucine [lysosome] + 28 leucine [lysosome] + 11 lysine [lysosome] + 4 methionine [lysosome] + 5 phenylalanine [lysosome] + 192 Pi [lysosome] + 19 proline [lysosome] + 20 serine [lysosome] + 10 threonine [lysosome] + 3 tryptophan [lysosome] + 4 tyrosine [lysosome] + 12 valine [lysosome] | several | - | CTSS | -
(No13) | 7.6313e-07 prot_P07858 [extracellular] + pmet_HMR_5286 [lysosome] => 192 ADP [lysosome] + 10 alanine [lysosome] + 4 arginine [lysosome] + 3 asparagine [lysosome] + 9 aspartate [lysosome] + 8 cysteine [lysosome] + 11 glutamate [lysosome] + 4 glutamine [lysosome] + 13 glycine [lysosome] + 197 H+ [lysosome] + 3 histidine [lysosome] + 12 isoleucine [lysosome] + 28 leucine [lysosome] + 11 lysine [lysosome] + 4 methionine [lysosome] + 5 phenylalanine [lysosome] + 192 Pi [lysosome] + 19 proline [lysosome] + 20 serine [lysosome] + 10 threonine [lysosome] + 3 tryptophan [lysosome] + 4 tyrosine [lysosome] + 12 valine [lysosome] | several | - | CTSB | -
(No14) | 6.6677e-06 prot_O14773 [extracellular] + pmet_HMR_5286 [lysosome] => 192 ADP [lysosome] + 10 alanine [lysosome] + 4 arginine [lysosome] + 3 asparagine [lysosome] + 9 aspartate [lysosome] + 8 cysteine [lysosome] + 11 glutamate [lysosome] + 4 glutamine [lysosome] + 13 glycine [lysosome] + 197 H+ [lysosome] + 3 histidine [lysosome] + 12 isoleucine [lysosome] + 28 leucine [lysosome] + 11 lysine [lysosome] + 4 methionine [lysosome] + 5 phenylalanine [lysosome] + 192 Pi [lysosome] + 19 proline [lysosome] + 20 serine [lysosome] + 10 threonine [lysosome] + 3 tryptophan [lysosome] + 4 tyrosine [lysosome] + 12 valine [lysosome] | several | - | TPP1 | -
(No15) | 7.6313e-07 prot_P56202 [extracellular] + pmet_HMR_5286 [lysosome] => 192 ADP [lysosome] + 10 alanine [lysosome] + 4 arginine [lysosome] + 3 asparagine [lysosome] + 9 aspartate [lysosome] + 8 cysteine [lysosome] + 11 glutamate [lysosome] + 4 glutamine [lysosome] + 13 glycine [lysosome] + 197 H+ [lysosome] + 3 histidine [lysosome] + 12 isoleucine [lysosome] + 28 leucine [lysosome] + 11 lysine [lysosome] + 4 methionine [lysosome] + 5 phenylalanine [lysosome] + 192 Pi [lysosome] + 19 proline [lysosome] + 20 serine [lysosome] + 10 threonine [lysosome] + 3 tryptophan [lysosome] + 4 tyrosine [lysosome] + 12 valine [lysosome] | several | - | CTSW | -
(No16) | 9.5785e-05 prot_Q9UBX1 [extracellular] + pmet_HMR_5286 [lysosome] => 192 ADP [lysosome] + 10 alanine [lysosome] + 4 arginine [lysosome] + 3 asparagine [lysosome] + 9 aspartate [lysosome] + 8 cysteine [lysosome] + 11 glutamate [lysosome] + 4 glutamine [lysosome] + 13 glycine [lysosome] + 197 H+ [lysosome] + 3 histidine [lysosome] + 12 isoleucine [lysosome] + 28 leucine [lysosome] + 11 lysine [lysosome] + 4 methionine [lysosome] + 5 phenylalanine [lysosome] + 192 Pi [lysosome] + 19 proline [lysosome] + 20 serine [lysosome] + 10 threonine [lysosome] + 3 tryptophan [lysosome] + 4 tyrosine [lysosome] + 12 valine [lysosome] | several | - | CTSF | -
(No17) | 7.716e-07 prot_P14091 [extracellular] + pmet_HMR_5286 [lysosome] => 192 ADP [lysosome] + 10 alanine [lysosome] + 4 arginine [lysosome] + 3 asparagine [lysosome] + 9 aspartate [lysosome] + 8 cysteine [lysosome] + 11 glutamate [lysosome] + 4 glutamine [lysosome] + 13 glycine [lysosome] + 197 H+ [lysosome] + 3 histidine [lysosome] + 12 isoleucine [lysosome] + 28 leucine [lysosome] + 11 lysine [lysosome] + 4 methionine [lysosome] + 5 phenylalanine [lysosome] + 192 Pi [lysosome] + 19 proline [lysosome] + 20 serine [lysosome] + 10 threonine [lysosome] + 3 tryptophan [lysosome] + 4 tyrosine [lysosome] + 12 valine [lysosome] | several | - | CTSE | -
(No18) | 7.6313e-07 prot_P43234 [extracellular] + pmet_HMR_5286 [lysosome] => 192 ADP [lysosome] + 10 alanine [lysosome] + 4 arginine [lysosome] + 3 asparagine [lysosome] + 9 aspartate [lysosome] + 8 cysteine [lysosome] + 11 glutamate [lysosome] + 4 glutamine [lysosome] + 13 glycine [lysosome] + 197 H+ [lysosome] + 3 histidine [lysosome] + 12 isoleucine [lysosome] + 28 leucine [lysosome] + 11 lysine [lysosome] + 4 methionine [lysosome] + 5 phenylalanine [lysosome] + 192 Pi [lysosome] + 19 proline [lysosome] + 20 serine [lysosome] + 10 threonine [lysosome] + 3 tryptophan [lysosome] + 4 tyrosine [lysosome] + 12 valine [lysosome] | several | - | CTSO | -
(arm) | apocytochrome-C + 324 ATP + 648 H2O => pmet_HMR_5287 | lysosome | - | CTSA or CTSG or LGMN or CTSZ or CTSH or CTSC or CTSD or NAPSA or CTSL or CTSV or CTSK or CTSS or CTSB or TPP1 or CTSW or CTSF or CTSE or CTSO | -
(No1) | 1.5632e-07 prot_P10619 [extracellular] + pmet_HMR_5287 [lysosome] => 324 ADP [lysosome] + 38 alanine [lysosome] + 23 arginine [lysosome] + 5 asparagine [lysosome] + 14 aspartate [lysosome] + 6 cysteine [lysosome] + 15 glutamate [lysosome] + 7 glutamine [lysosome] + 28 glycine [lysosome] + 316 H+ [lysosome] + 10 histidine [lysosome] + 6 isoleucine [lysosome] + 37 leucine [lysosome] + 14 lysine [lysosome] + 14 methionine [lysosome] + 10 phenylalanine [lysosome] + 324 Pi [lysosome] + 26 proline [lysosome] + 25 serine [lysosome] + 10 threonine [lysosome] + 3 tryptophan [lysosome] + 14 tyrosine [lysosome] + 20 valine [lysosome] | several | - | CTSA | -
(No2) | 2.7778e-06 prot_P08311 [extracellular] + pmet_HMR_5287 [lysosome] => 324 ADP [lysosome] + 38 alanine [lysosome] + 23 arginine [lysosome] + 5 asparagine [lysosome] + 14 aspartate [lysosome] + 6 cysteine [lysosome] + 15 glutamate [lysosome] + 7 glutamine [lysosome] + 28 glycine [lysosome] + 316 H+ [lysosome] + 10 histidine [lysosome] + 6 isoleucine [lysosome] + 37 leucine [lysosome] + 14 lysine [lysosome] + 14 methionine [lysosome] + 10 phenylalanine [lysosome] + 324 Pi [lysosome] + 26 proline [lysosome] + 25 serine [lysosome] + 10 threonine [lysosome] + 3 tryptophan [lysosome] + 14 tyrosine [lysosome] + 20 valine [lysosome] | several | - | CTSG | -
(No3) | 6.0386e-06 prot_Q99538 [extracellular] + pmet_HMR_5287 [lysosome] => 324 ADP [lysosome] + 38 alanine [lysosome] + 23 arginine [lysosome] + 5 asparagine [lysosome] + 14 aspartate [lysosome] + 6 cysteine [lysosome] + 15 glutamate [lysosome] + 7 glutamine [lysosome] + 28 glycine [lysosome] + 316 H+ [lysosome] + 10 histidine [lysosome] + 6 isoleucine [lysosome] + 37 leucine [lysosome] + 14 lysine [lysosome] + 14 methionine [lysosome] + 10 phenylalanine [lysosome] + 324 Pi [lysosome] + 26 proline [lysosome] + 25 serine [lysosome] + 10 threonine [lysosome] + 3 tryptophan [lysosome] + 14 tyrosine [lysosome] + 20 valine [lysosome] | several | - | LGMN | -
(No4) | 4.5687e-05 prot_Q9UBR2 [extracellular] + pmet_HMR_5287 [lysosome] => 324 ADP [lysosome] + 38 alanine [lysosome] + 23 arginine [lysosome] + 5 asparagine [lysosome] + 14 aspartate [lysosome] + 6 cysteine [lysosome] + 15 glutamate [lysosome] + 7 glutamine [lysosome] + 28 glycine [lysosome] + 316 H+ [lysosome] + 10 histidine [lysosome] + 6 isoleucine [lysosome] + 37 leucine [lysosome] + 14 lysine [lysosome] + 14 methionine [lysosome] + 10 phenylalanine [lysosome] + 324 Pi [lysosome] + 26 proline [lysosome] + 25 serine [lysosome] + 10 threonine [lysosome] + 3 tryptophan [lysosome] + 14 tyrosine [lysosome] + 20 valine [lysosome] | several | - | CTSZ | -
(No5) | 0.00010979 prot_P09668 [extracellular] + pmet_HMR_5287 [lysosome] => 324 ADP [lysosome] + 38 alanine [lysosome] + 23 arginine [lysosome] + 5 asparagine [lysosome] + 14 aspartate [lysosome] + 6 cysteine [lysosome] + 15 glutamate [lysosome] + 7 glutamine [lysosome] + 28 glycine [lysosome] + 316 H+ [lysosome] + 10 histidine [lysosome] + 6 isoleucine [lysosome] + 37 leucine [lysosome] + 14 lysine [lysosome] + 14 methionine [lysosome] + 10 phenylalanine [lysosome] + 324 Pi [lysosome] + 26 proline [lysosome] + 25 serine [lysosome] + 10 threonine [lysosome] + 3 tryptophan [lysosome] + 14 tyrosine [lysosome] + 20 valine [lysosome] | several | - | CTSH | -
(No6) | 9.4805e-07 prot_P53634 [extracellular] + pmet_HMR_5287 [lysosome] => 324 ADP [lysosome] + 38 alanine [lysosome] + 23 arginine [lysosome] + 5 asparagine [lysosome] + 14 aspartate [lysosome] + 6 cysteine [lysosome] + 15 glutamate [lysosome] + 7 glutamine [lysosome] + 28 glycine [lysosome] + 316 H+ [lysosome] + 10 histidine [lysosome] + 6 isoleucine [lysosome] + 37 leucine [lysosome] + 14 lysine [lysosome] + 14 methionine [lysosome] + 10 phenylalanine [lysosome] + 324 Pi [lysosome] + 26 proline [lysosome] + 25 serine [lysosome] + 10 threonine [lysosome] + 3 tryptophan [lysosome] + 14 tyrosine [lysosome] + 20 valine [lysosome] | several | - | CTSC | -
(No7) | 8.8464e-06 prot_P07339 [extracellular] + pmet_HMR_5287 [lysosome] => 324 ADP [lysosome] + 38 alanine [lysosome] + 23 arginine [lysosome] + 5 asparagine [lysosome] + 14 aspartate [lysosome] + 6 cysteine [lysosome] + 15 glutamate [lysosome] + 7 glutamine [lysosome] + 28 glycine [lysosome] + 316 H+ [lysosome] + 10 histidine [lysosome] + 6 isoleucine [lysosome] + 37 leucine [lysosome] + 14 lysine [lysosome] + 14 methionine [lysosome] + 10 phenylalanine [lysosome] + 324 Pi [lysosome] + 26 proline [lysosome] + 25 serine [lysosome] + 10 threonine [lysosome] + 3 tryptophan [lysosome] + 14 tyrosine [lysosome] + 20 valine [lysosome] | several | - | CTSD | -
(No8) | 7.716e-07 prot_O96009 [extracellular] + pmet_HMR_5287 [lysosome] => 324 ADP [lysosome] + 38 alanine [lysosome] + 23 arginine [lysosome] + 5 asparagine [lysosome] + 14 aspartate [lysosome] + 6 cysteine [lysosome] + 15 glutamate [lysosome] + 7 glutamine [lysosome] + 28 glycine [lysosome] + 316 H+ [lysosome] + 10 histidine [lysosome] + 6 isoleucine [lysosome] + 37 leucine [lysosome] + 14 lysine [lysosome] + 14 methionine [lysosome] + 10 phenylalanine [lysosome] + 324 Pi [lysosome] + 26 proline [lysosome] + 25 serine [lysosome] + 10 threonine [lysosome] + 3 tryptophan [lysosome] + 14 tyrosine [lysosome] + 20 valine [lysosome] | several | - | NAPSA | -

Subsystem: Protein degradation